One subsystem of AGORA2 Clostridium difficile NAP08, a genome-scale metabolic model of Clostridium difficile NAP08, version 2.01: 12 reactions and 12 genes.

1. N-Acetylneuraminate lyase, EC 4.1.3.3
   N-acetylneuraminate => N-acetyl-D-mannosamine + Pyruvate  (cytosol)
   Genes: 525259.3.peg.1091
   Rhea 23299; KEGG R01811; MetaNetX MNXR95296

2. N-Acetyl-D-Mannosamine Kinase, EC 2.7.1.60
   N-acetyl-D-mannosamine + ATP => N-acetyl-D-mannosamine 6-phosphate(2-) + ADP + H+  (cytosol)
   Genes: 525259.3.peg.1095
   Rhea 25256; KEGG R02705; MetaNetX MNXR95805

3. N-acetylmannosamine 6-phosphate epimerase, EC 5.1.3.9
   N-acetyl-D-mannosamine 6-phosphate(2-) <=> N-acetyl-D-glucosamine 6-phosphate(2-)  (cytosol)
   Genes: 525259.3.peg.1090
   MetaNetX MNXR81674

4. N-Acetylglucosamine-6-Phosphate Deacetylase, EC 3.5.1.25
   N-acetyl-D-glucosamine 6-phosphate(2-) + H2O => Acetate + D-Glucosamine 6-phosphate  (cytosol)
   Genes: 525259.3.peg.1964 or 525259.3.peg.3486
   Rhea 22939; KEGG R02059; MetaNetX MNXR95528

5. Glucosamine-6-Phosphate Deaminase, EC 3.5.99.6
   D-Glucosamine 6-phosphate + H2O => D-Fructose 6-phosphate + Ammonium  (cytosol)
   Genes: 525259.3.peg.1965
   Rhea 12175; KEGG R00765; MetaNetX MNXR99905

6. Glutamine-Fructose-6-Phosphate Transaminase, EC 2.6.1.16
   D-Fructose 6-phosphate + L-glutamine => D-Glucosamine 6-phosphate + L-glutamate  (cytosol)
   Genes: 525259.3.1514.peg or 525259.3.3189.peg
   MetaNetX MNXR100107

7. UDP-N-acetyl-D-glucosamine 2-epimerase (Hydrolysis), EC 3.2.1.183, 5.1.3.14, 5.1.3.7
   H2O + UDP-N-acetyl-alpha-D-glucosamine(2-) <=> N-acetyl-D-mannosamine + H+ + UDP  (cytosol)
   Genes: 525259.3.peg.1989
   KEGG R00414; MetaNetX MNXR105025

8. UDP-N-Acetylglucosamine Diphosphorylase, EC 2.7.7.23
   N-Acetyl-D-glucosamine 1-phosphate + H+ + UTP => Diphosphate + UDP-N-acetyl-alpha-D-glucosamine(2-)  (cytosol)
   Genes: 525259.3.3550_5_4.peg
   MetaNetX MNXR105033

9. UDP-N-acetylglucosamine 2-epimerase, EC 5.1.3.14
   UDP-N-acetyl-alpha-D-glucosamine(2-) <=> UDP-N-acetyl-D-mannosamine  (cytosol)
   Genes: 525259.3.peg.1989
   MetaNetX MNXR55976

10. beta-1,4-N-acetylmannosaminyltransferase, EC 2.4.1.187
   UDP-N-acetyl-D-mannosamine + Undecaprenyl diphospho N-acetyl-glucosamine <=> N-Acetyl-beta-D-mannosaminyl-1,4-N-acetyl-D- glucosaminyldiphosphoundecaprenol + H+ + UDP  (cytosol)
   MetaNetX MNXR71097

11. UDP-N-Acetylglucosamine 4-Epimerase, EC 5.1.3.7
   UDP-N-acetyl-alpha-D-glucosamine(2-) <=> UDP-N-acetyl-D-galactosamine(2-)  (cytosol)
   Genes: 525259.3.peg.3585
   MetaNetX MNXR55978

12. UDP-N-acetylglucosamine 1-carboxyvinyltransferase (EC 2.5.1.7)
   Phosphoenolpyruvate + UDP-N-acetyl-alpha-D-glucosamine(2-) <=> phosphate + UDP-N-acetyl-3-O-(1-carboxyvinyl)-D-glucosamine  (cytosol)
   Genes: 525259.3.peg.3192
   MetaNetX MNXR55980

Subsystem: Aminosugar metabolism